# De Novo Triacylglycerol Biosynthesis TG(21:0/17:0/i-15:0) (SMP0109530, PW110573)

Organism: Bos taurus
Category: Metabolic

## Description
A triglyceride (TG, triacylglycerol, TAG, or triacylglyceride) is an ester derived from glycerol and three fatty acids. Triglycerides are the main constituents of body fat in humans and other animals, as well as vegetable fat. They are also present in the blood to enable the bidirectional transference of adipose fat and blood glucose from the liver, and are a major component of human skin oils (Wikipedia). De novo biosynthesis of triglycerides is also known as the phosphatidic acid pathway, and it is mainly associated with the liver and adipose tissue. All membrane-localized enzymes are coloured dark green in the image. First, dihydroxyacetone phosphate (or glycerone phosphate) from glycolysis is used by the cytosolic enzyme glycerol-3-phosphate dehydrogenase [NAD(+)] to synthesize sn-glycerol 3-phosphate. Second, the mitochondrial outer membrane enzyme glycerol-3-phosphate acyltransferase esterifies an acyl-group to the sn-1 position of sn-glycerol 3-phosphate to form 1-acyl-sn-glycerol 3-phosphate (lysophosphatidic acid or LPA). The next three steps are localized to the endoplasmic reticulum membrane. The enzyme 1-acyl-sn-glycerol-3-phosphate acyltransferase converts LPA into phosphatidic acid (1,2-diacyl-sn-glycerol 3-phosphate) by esterifying an acyl-group to the sn-2 position of the glycerol backbone. Next, magnesium-dependent phosphatidate phosphatase catalyzes the conversion of phosphatidic acid into diacylglycerol. Last, the enzyme diacylglycerol O-acyltransferase synthesizes triacylglycerol from diacylglycerol and a fatty acyl-CoA.

## Proteins
Glycerol-3-phosphate dehydrogenase [NAD(+)], cytoplasmic (GPD1, Q5EA88); Dihydroxyacetone phosphate acyltransferase (GNPAT, A4IF87); Lipin 1 (LPIN1, E1BPE8); Diacylglycerol O-acyltransferase 1 (DGAT1, Q8MK44); 1-acyl-sn-glycerol-3-phosphate acyltransferase alpha (AGPAT1, Q95JH2)

## Metabolites
Coenzyme A; DG(21:0/17:0/0:0); Dihydroxyacetone phosphate; Glycerol 3-phosphate; Heneicosanoyl-CoA; Heptadecanoyl-CoA; Hydrogen Ion; Isopentadecanoyl-CoA; LPA(21:0/0:0); NAD; NADH; PA(21:0/17:0); Phosphate; TG(21:0/17:0/i-15:0); Water

## Reactions
1. NADH + Dihydroxyacetone phosphate + Hydrogen Ion => NAD + Glycerol 3-phosphate; catalysed by Glycerol-3-phosphate dehydrogenase [NAD(+)], cytoplasmic (GPD1)
2. Heneicosanoyl-CoA + Glycerol 3-phosphate => Coenzyme A + LPA(21:0/0:0); catalysed by Dihydroxyacetone phosphate acyltransferase (GNPAT)
3. Transport: LPA(21:0/0:0) [Mitochondrial Outer Membrane] => LPA(21:0/0:0) [Endoplasmic Reticulum Membrane]
4. Heptadecanoyl-CoA + LPA(21:0/0:0) => Coenzyme A + PA(21:0/17:0); catalysed by 1-acyl-sn-glycerol-3-phosphate acyltransferase alpha (AGPAT1)
5. PA(21:0/17:0) + Water => DG(21:0/17:0/0:0) + Phosphate; catalysed by Lipin 1 (LPIN1)
6. DG(21:0/17:0/0:0) + Isopentadecanoyl-CoA => Coenzyme A + TG(21:0/17:0/i-15:0); catalysed by Diacylglycerol O-acyltransferase 1 (DGAT1)

## Linked pathways
Glycolysis via Dihydroxyacetone phosphate